Exchange in an organism or community that the file does not name (part 2 of 9)
Subsystem of Model Exported from COBRA Toolbox (llvdrhau/Alquimia_Biorefinery_design_and_optimisation), a genome-scale metabolic model of an organism or community that the file does not name. It holds 1155 reactions and 612 genes.

reaction | equation | compartment | EC | gene rule | PMID
rxn03638_c0: Acetyl-CoA:D-glucosamine-1-phosphate N-acetyltransferase | Acetyl-CoA + D-Glucosamine1-phosphate -> CoA + H+ + N-Acetyl-D-glucosamine1-phosphate | cytoplasma | 2.3.1.157 | Propionibacterium_freudenreichii_subsp._shermanii_CIRM-BIA1.CDS.1745 | -
rxn00293_c0: UTP:N-acetyl-alpha-D-glucosamine-1-phosphate uridylyltransferase | UTP + N-Acetyl-D-glucosamine1-phosphate -> PPi + UDP-N-acetylglucosamine | cytoplasma | 2.7.7.23 | Propionibacterium_freudenreichii_subsp._shermanii_CIRM-BIA1.CDS.1745 | -
rxn10308_c0: myristoyl-lipoteichoic acid synthesis (n=24), linked, N-acetylglucosamine substituted | 24 UDP-N-acetylglucosamine + Myristoyllipoteichoic acid (n-24), linked, unsubstituted <-> 24 UDP + Myristoyllipoteichoic acid (n-24), linked, N-acetyl-D-glucosamine | cytoplasma | 2.7.8.- | Propionibacterium_freudenreichii_subsp._shermanii_CIRM-BIA1.CDS.1071 | -
rxn10311_c0: anteisoheptadecanoyl-lipoteichoic acid synthesis (n=24), linked, N-acetylglucosamine substituted | 24 UDP-N-acetylglucosamine + Anteisoheptadecanoyllipoteichoic acid (n-24), linked, unsubstituted <-> 24 UDP + Anteisoheptadecanoyllipoteichoic acid (n-24), linked, N-acetyl-D-glucosamine | cytoplasma | 2.7.8.- | Propionibacterium_freudenreichii_subsp._shermanii_CIRM-BIA1.CDS.1071 | -
rxn00461_c0: Phosphoenolpyruvate:UDP-N-acetyl-D-glucosamine | UDP-N-acetylglucosamine + Phosphoenolpyruvate <-> Phosphate + H+ + UDP-N-acetylglucosamine enolpyruvate | cytoplasma | 2.5.1.7 | Propionibacterium_freudenreichii_subsp._shermanii_CIRM-BIA1.CDS.1123 | -
rxn02285_c0: UDP-N-acetylmuramate:NADP+ oxidoreductase | NADP + UDP-MurNAc <-> NADPH + H+ + UDP-N-acetylglucosamine enolpyruvate | cytoplasma | 1.1.1.158, 1.3.1.98 | Propionibacterium_freudenreichii_subsp._shermanii_CIRM-BIA1.CDS.582 | -
rxn03933_c0: UDP-N-acetylglucosamine-N-acetylmuramyl-(pentapeptide)pyrophosphoryl-undecaprenol N-acetylglucosamine transferase | UDP-N-acetylglucosamine + MurAc(oyl-L-Ala-D-gamma-Glu-L-Lys-D-Ala-D-Ala)-diphospho- undecaprenol <-> UDP + Undecaprenyl-diphospho-N-acetylmuramoyl-(N-acetylglucosamine)-L-alanyl-gamma-D-glutamyl-L-lysyl-D-alanyl-D-alanine | cytoplasma | 2.4.1.227 | Propionibacterium_freudenreichii_subsp._shermanii_CIRM-BIA1.CDS.1556 | -
rxn03407_c0: Undecaprenyl-diphospho-N-acetylmuramoyl-(N-acetylglucosamine)- | ATP + NH3 + Undecaprenyl-diphospho-N-acetylmuramoyl-(N-acetylglucosamine)-L-alanyl-gamma-D-glutamyl-L-lysyl-D-alanyl-D-alanine -> ADP + Phosphate + H+ + Undecaprenyl-diphospho-N-acetylmuramoyl-(N-acetylglucosamine)-L-alanyl-D-isoglutaminyl-L-lysyl-D-alanyl-D-alanine | cytoplasma | 6.3.5.- | Propionibacterium_freudenreichii_subsp._shermanii_CIRM-BIA1.CDS.1606 or Propionibacterium_freudenreichii_subsp._shermanii_CIRM-BIA1.CDS.1600 | -
rxn00295_c0: UDP-N-acetyl-D-glucosamine 4-epimerase | UDP-N-acetylglucosamine <-> UDP-N-acetyl-D-galactosamine | cytoplasma | 5.1.3.2, 5.1.3.7 | Propionibacterium_freudenreichii_subsp._shermanii_CIRM-BIA1.CDS.1968 or Propionibacterium_freudenreichii_subsp._shermanii_CIRM-BIA1.CDS.288 or Propionibacterium_freudenreichii_subsp._shermanii_CIRM-BIA1.CDS.257 | -
rxnnew64_c0: Polysaccharide synthesis | UDP-glucose + UDP-galactose + 0.3 GDP-mannose + UDP-N-acetyl-D-galactosamine + 2 UDP-2,3-diacetamido-2,3-dideoxy-D-mannuronate -> 5 UDP + 0.3 GDP + 5.3 H+ + Polysaccharide | cytoplasma | - | BIOMASS | -
rxnnew67_c0: Cell wall synthesis | 0.289 Polysaccharide + 0.036 Lipomannan + 0.675 Propionibacterium peptidoglycan -> Propionibacterium cell wall | cytoplasma | - | BIOMASS | -
rxn10315_c0: isohexadecanoyl-lipoteichoic acid synthesis (n=24), linked, N-acetylglucosamine substituted | 24 UDP-N-acetylglucosamine + Isohexadecanoyllipoteichoic acid (n-24), linked, unsubstituted <-> 24 UDP + Isohexadecanoyllipoteichoic acid (n-24), linked, N-acetyl-D-glucosamine | cytoplasma | 2.7.8.- | Propionibacterium_freudenreichii_subsp._shermanii_CIRM-BIA1.CDS.1071 | -
rxn10309_c0: stearoyl-lipoteichoic acid synthesis (n=24), linked, N-acetylglucosamine substituted | 24 UDP-N-acetylglucosamine + Stearoyllipoteichoic acid (n-24), linked, unsubstituted <-> 24 UDP + Stearoyllipoteichoic acid (n-24), linked, N-acetyl-D-glucosamine | cytoplasma | 2.7.8.- | Propionibacterium_freudenreichii_subsp._shermanii_CIRM-BIA1.CDS.1071 | -
rxn03408_c0: UDP-N-acetylglucosamine-N-acetylmuramyl-(pentapeptide)pyrophosphoryl-undecaprenol N-acetylglucosamine transferase | UDP-N-acetylglucosamine + Undecaprenyl-diphospho-N-acetylmuramoyl-L-alanyl-D-glutamyl-meso-2-6-diaminopimeloyl-D-alanyl-D-alanine <-> UDP + Undecaprenyl-diphospho-N-acetylmuramoyl-N-acetylglucosamine-L-ala-D-glu-meso-2-6-diaminopimeloyl-D-ala-D-ala | cytoplasma | 2.4.1.227 | Propionibacterium_freudenreichii_subsp._shermanii_CIRM-BIA1.CDS.1556 | -
rxn10199_c0: Peptidoglycan subunit synthesis | Undecaprenyl-diphospho-N-acetylmuramoyl-N-acetylglucosamine-L-ala-D-glu-meso-2-6-diaminopimeloyl-D-ala-D-ala + Peptidoglycan polymer (n-1 subunits) <-> Bactoprenyl diphosphate + Peptidoglycan polymer (n subunits) | cytoplasma | - | Propionibacterium_freudenreichii_subsp._shermanii_CIRM-BIA1.CDS.1918 or Propionibacterium_freudenreichii_subsp._shermanii_CIRM-BIA1.CDS.2348 | -
rxn03901_c0: Undecaprenyl-diphosphate phosphohydrolase | H2O + Bactoprenyl diphosphate -> Phosphate + H+ + Undecaprenylphosphate | cytoplasma | 3.6.1.27 | Propionibacterium_freudenreichii_subsp._shermanii_CIRM-BIA1.CDS.1422 | -
rxn03904_c0: UDPMurAc(oyl-L-Ala-D-gamma-Glu-L-Lys-D-Ala-D-Ala):undecaprenyl- | Undecaprenylphosphate + UDP-N-acetylmuramoyl-L-alanyl-D-glutamyl-6-carboxy-L-lysyl-D-alanyl- D-alanine <-> UMP + Undecaprenyl-diphospho-N-acetylmuramoyl-L-alanyl-D-glutamyl-meso-2-6-diaminopimeloyl-D-alanyl-D-alanine | cytoplasma | 2.7.8.13 | Propionibacterium_freudenreichii_subsp._shermanii_CIRM-BIA1.CDS.1559 | -
rxn03903_c0: UDPMurAc(oyl-L-Ala-D-gamma-Glu-L-Lys-D-Ala-D-Ala):undecaprenyl- | Undecaprenylphosphate + UDPMurAc(oyl-L-Ala-D-gamma-Glu-L-Lys-D-Ala-D-Ala) <-> UMP + MurAc(oyl-L-Ala-D-gamma-Glu-L-Lys-D-Ala-D-Ala)-diphospho- undecaprenol | cytoplasma | 2.7.8.13 | Propionibacterium_freudenreichii_subsp._shermanii_CIRM-BIA1.CDS.1559 | -
rxn08040_c0: UDP-N-acetylglucosamine:undecaprenylphosphate N-acetylglucosamine -1-phosphate transferase | UDP-N-acetylglucosamine + Undecaprenylphosphate <-> UMP + Undecaprenyl diphospho N-acetyl-glucosamine | cytoplasma | 2.7.8.33 | Propionibacterium_freudenreichii_subsp._shermanii_CIRM-BIA1.CDS.1071 | -
rxn00119_c0: ATP:nucleoside-phosphate phosphotransferase | ATP + UMP <-> ADP + UDP | cytoplasma | 2.7.4.14, 2.7.4.22, 2.7.4.4 | Propionibacterium_freudenreichii_subsp._shermanii_CIRM-BIA1.CDS.1479 | -
rxn03409_c0: Undecaprenyl-diphospho-N-acetylmuramoyl-(N-acetylglucosamine)- | ATP + NH3 + Undecaprenyl-diphospho-N-acetylmuramoyl-N-acetylglucosamine-L-ala-D-glu-meso-2-6-diaminopimeloyl-D-ala-D-ala -> ADP + Phosphate + H+ + Undecaprenyl-diphospho-N-acetylmuramoyl-(N-acetylglucosamine)-L-alanyl-D-glutaminyl-meso-2,6-diaminopimeloyl-D-alanyl-D-alanine | cytoplasma | 6.3.1.2 | Propionibacterium_freudenreichii_subsp._shermanii_CIRM-BIA1.CDS.1606 or Propionibacterium_freudenreichii_subsp._shermanii_CIRM-BIA1.CDS.1600 | -
rxn10307_c0: palmitoyl-lipoteichoic acid synthesis (n=24), linked, N-acetylglucosamine substituted | 24 UDP-N-acetylglucosamine + Palmitoyllipoteichoic acid (n-24), linked, unsubstituted <-> 24 UDP + Palmitoyllipoteichoic acid (n-24), linked, N-acetyl-D-glucosamine | cytoplasma | 2.7.8.- | Propionibacterium_freudenreichii_subsp._shermanii_CIRM-BIA1.CDS.1071 | -
rxn10312_c0: isotetradecanoyl-lipoteichoic acid synthesis (n=24), linked, N-acetylglucosamine substituted | 24 UDP-N-acetylglucosamine + Isotetradecanoyllipoteichoic acid (n-24), linked, unsubstituted <-> 24 UDP + Isotetradecanoyllipoteichoic acid (n-24), linked, N-acetyl-D-glucosamine | cytoplasma | 2.7.8.- | Propionibacterium_freudenreichii_subsp._shermanii_CIRM-BIA1.CDS.1071 | -
rxn10310_c0: isoheptadecanoyl-lipoteichoic acid synthesis (n=24), linked, N-acetylglucosamine substituted | 24 UDP-N-acetylglucosamine + Isoheptadecanoyllipoteichoic acid (n-24), linked, unsubstituted <-> 24 UDP + Isoheptadecanoyllipoteichoic acid (n-24), linked, N-acetyl-D-glucosamine | cytoplasma | 2.7.8.- | Propionibacterium_freudenreichii_subsp._shermanii_CIRM-BIA1.CDS.1071 | -
rxn10314_c0: anteisopentadecanoyl-lipoteichoic acid synthesis (n=24), linked, N-acetylglucosamine substituted | 24 UDP-N-acetylglucosamine + Anteisopentadecanoyllipoteichoic acid (n-24), linked, unsubstituted <-> 24 UDP + Anteisopentadecanoyllipoteichoic acid (n-24), linked, N-acetyl-D-glucosamine | cytoplasma | 2.7.8.- | Propionibacterium_freudenreichii_subsp._shermanii_CIRM-BIA1.CDS.1071 | -
rxn10313_c0: isopentadecanoyl-lipoteichoic acid synthesis (n=24), linked, N-acetylglucosamine substituted | 24 UDP-N-acetylglucosamine + Isopentadecanoyllipoteichoic acid (n-24), linked, unsubstituted <-> 24 UDP + Isopentadecanoyllipoteichoic acid (n-24), linked, N-acetyl-D-glucosamine | cytoplasma | 2.7.8.- | Propionibacterium_freudenreichii_subsp._shermanii_CIRM-BIA1.CDS.1071 | -
rxnnew66_c0: Peptidoglycan synthesis | 5.103 ATP [cytoplasma] + 1.017 Glycine [cytoplasma] + 0.829 L-Alanine [cytoplasma] + 1.017 UDP-N-acetylglucosamine [cytoplasma] + 1.16 D-Glutamate [cytoplasma] + 1.206 LL-2,6-Diaminopimelate [cytoplasma] + 0.361 Ala-Ala [cytoplasma] + 1.075 UDP-MurNAc [cytoplasma] -> 5.103 ADP [cytoplasma] + 5.103 Phosphate [cytoplasma] + 0.361 D-Alanine [extracellular] + Propionibacterium peptidoglycan [cytoplasma] | several | - | Propionibacterium_freudenreichii_subsp._shermanii_CIRM-BIA1.CDS.1555 and Propionibacterium_freudenreichii_subsp._shermanii_CIRM-BIA1.CDS.1558 and Propionibacterium_freudenreichii_subsp._shermanii_CIRM-BIA1.CDS.1561 and Propionibacterium_freudenreichii_subsp._shermanii_CIRM-BIA1.CDS.1560 and Propionibacterium_freudenreichii_subsp._shermanii_CIRM-BIA1.CDS.1559 and Propionibacterium_freudenreichii_subsp._shermanii_CIRM-BIA1.CDS.1556 | -
rxn05494_c0: D-alanine transport in via proton symport | H+ [extracellular] + D-Alanine [extracellular] <-> H+ [cytoplasma] + D-Alanine [cytoplasma] | several | 2.A.3.1.- | Propionibacterium_freudenreichii_subsp._shermanii_CIRM-BIA1.CDS.2021 or Propionibacterium_freudenreichii_subsp._shermanii_CIRM-BIA1.CDS.43 | -
rxn00851_c0: D-AlanineD-Alanine ligase (ADP-forming) | ATP + 2 D-Alanine -> ADP + Phosphate + H+ + Ala-Ala | cytoplasma | 6.3.2.4 | Propionibacterium_freudenreichii_subsp._shermanii_CIRM-BIA1.CDS.1350 | -
rxn00283_c0: L-Alanine racemase | L-Alanine <-> D-Alanine | cytoplasma | 5.1.1.1 | Propionibacterium_freudenreichii_subsp._shermanii_CIRM-BIA1.CDS.130 | -
rxn00298_c0: UDP-N-acetyl-D-glucosamine:NAD+ 6-oxidoreductase | H2O + 2 NAD + UDP-N-acetylglucosamine <-> 2 NADH + 3 H+ + UDP-N-acetyl-D-glucosaminouronate | cytoplasma | 1.1.1.136 | Open_problem | -
rxnnew63_c0: UDP-2,3-diacetamido-2,3-dideoxy-?-D-mannuronate synthesis | NAD + Acetyl-CoA + L-Glutamate + 2-Oxoglutarate + UDP-N-acetyl-D-glucosaminouronate -> NADH + CoA + 2 H+ + UDP-2,3-diacetamido-2,3-dideoxy-D-mannuronate | cytoplasma | - | Open_problem | -
rxn00501_c0: 3-Oxopropanoate:NAD+ oxidoreductase (decarboxylating, | NAD + CoA + 3-Oxopropanoate <-> NADH + CO2 + Acetyl-CoA | cytoplasma | 1.2.1.18, 1.2.1.27 | Propionibacterium_freudenreichii_subsp._shermanii_CIRM-BIA1.CDS.1887 | -
rxn06673_c0: Acetyl-CoA:carbon-dioxide ligase (ADP-forming) | Acetyl-CoA + Carboxybiotin-carboxyl-carrier protein -> Malonyl-CoA + Holo-[carboxylase] | cytoplasma | 6.4.1.2 | Propionibacterium_freudenreichii_subsp._shermanii_CIRM-BIA1.CDS.756 | -
rxn05465_c0: malonyl-ACP:[acyl-carrier-protein] transferase | Malonyl-CoA + ACP <-> CoA + Malonyl-acyl-carrierprotein | cytoplasma | 2.3.1.39, 2.3.1.85, 2.3.1.86 | Propionibacterium_freudenreichii_subsp._shermanii_CIRM-BIA1.CDS.981 | -
rxn05460_c0: 3-Oxooctodecanoyl-ACP:malonyl-[acyl-carrier-protein] C-acyltransferase (decarboxylating) | H+ + hexadecanoyl-acp + Malonyl-acyl-carrierprotein -> CO2 + ACP + 3-Oxooctodecanoyl-ACP | cytoplasma | 2.3.1.0 | Propionibacterium_freudenreichii_subsp._shermanii_CIRM-BIA1.CDS.980 and Propionibacterium_freudenreichii_subsp._shermanii_CIRM-BIA1.CDS.978 | -
rxn05408_c0: 2-methylpropionyl-CoA:[acyl-carrier-protein] transferase | Isobutyryl-CoA + ACP <-> CoA + isobutyryl-ACP | cytoplasma | 2.3.1.0 | Propionibacterium_freudenreichii_subsp._shermanii_CIRM-BIA1.CDS.981 | -
rxn05409_c0: 2-methylpropionyl-ACP:malonyl-[acyl-carrier-protein] C-acyltransferase (decarboxylating) | H+ + Malonyl-acyl-carrierprotein + isobutyryl-ACP -> CO2 + ACP + 4-methyl-3-oxo-pentanoyl-ACP | cytoplasma | 2.3.1.0 | Propionibacterium_freudenreichii_subsp._shermanii_CIRM-BIA1.CDS.980 and Propionibacterium_freudenreichii_subsp._shermanii_CIRM-BIA1.CDS.978 | -
rxn05458_c0: hexadecanoyl-ACP:[acyl-carrier-protein] transferase | CoA + hexadecanoyl-acp <-> Palmitoyl-CoA + ACP | cytoplasma | - | Propionibacterium_freudenreichii_subsp._shermanii_CIRM-BIA1.CDS.981 | -
rxn10211_c0: palmitoyl-1-acylglycerol-3-phosphate O-acyltransferase | Palmitoyl-CoA + 1-hexadecanoyl-sn-glycerol 3-phosphate -> CoA + 1,2-dihexadecanoyl-sn-glycerol 3-phosphate | cytoplasma | 2.3.1.51 | Propionibacterium_freudenreichii_subsp._shermanii_CIRM-BIA1.CDS.1578 or Propionibacterium_freudenreichii_subsp._shermanii_CIRM-BIA1.CDS.1351 or Propionibacterium_freudenreichii_subsp._shermanii_CIRM-BIA1.CDS.74 or Propionibacterium_freudenreichii_subsp._shermanii_CIRM-BIA1.CDS.1577 | -
rxn08309_c0: CDP-diacylglycerol synthetase (n-C16:0) | CTP + 1,2-dihexadecanoyl-sn-glycerol 3-phosphate -> PPi + CDP-1,2-dihexadecanoylglycerol | cytoplasma | 2.7.7.41 | Propionibacterium_freudenreichii_subsp._shermanii_CIRM-BIA1.CDS.1476 | -
rxn05453_c0: 13-methyl-tetra-decanoyl-ACP:[acyl-carrier-protein] transferase | CoA + 13-methyl-tetra-decanoyl-ACP <-> fa3coa + ACP | cytoplasma | 2.3.1.0 | Propionibacterium_freudenreichii_subsp._shermanii_CIRM-BIA1.CDS.981 | -
rxn10217_c0: isopentadecanoyl-1-acylglycerol-3-phosphate O-acyltransferase | fa3coa + 1-isopentadecanoyl-sn-glycerol 3-phosphate -> CoA + 1,2-diisopentadecanoyl-sn-glycerol 3-phosphate | cytoplasma | 2.3.1.51 | Propionibacterium_freudenreichii_subsp._shermanii_CIRM-BIA1.CDS.1578 or Propionibacterium_freudenreichii_subsp._shermanii_CIRM-BIA1.CDS.1351 or Propionibacterium_freudenreichii_subsp._shermanii_CIRM-BIA1.CDS.74 or Propionibacterium_freudenreichii_subsp._shermanii_CIRM-BIA1.CDS.1577 | -
rxn10223_c0: isopentadecanoyl-phosphatidate cytidylyltransferase | CTP + 1,2-diisopentadecanoyl-sn-glycerol 3-phosphate -> PPi + CDP-1,2-diisopentadecanoylglycerol | cytoplasma | 2.7.7.41 | Propionibacterium_freudenreichii_subsp._shermanii_CIRM-BIA1.CDS.1476 | -
rxn10262_c0: isopentadecanoyl-CDPdiacylglycerol:sn-glycerol-3-phosphate 3-phosphatidyltransferase | Glycerol-3-phosphate + CDP-1,2-diisopentadecanoylglycerol <-> CMP + Diisopentadecanoylphosphatidylglycerophosphate | cytoplasma | 2.7.8.5 | Propionibacterium_freudenreichii_subsp._shermanii_CIRM-BIA1.CDS.1344 or Propionibacterium_freudenreichii_subsp._shermanii_CIRM-BIA1.CDS.1266 or Propionibacterium_freudenreichii_subsp._shermanii_CIRM-BIA1.CDS.1269 | -
rxn06023_c0: CoA:apo-[acyl-carrier-protein] pantetheinephosphotransferase | CoA + apo-ACP <-> Adenosine 3-5-bisphosphate + ACP | cytoplasma | 2.7.8.-, 2.7.8.7 | Propionibacterium_freudenreichii_subsp._shermanii_CIRM-BIA1.CDS.664 | -
rxn05452_c0: 14-methyl-hexa-decanoyl-ACP:[acyl-carrier-protein] transferase | CoA + 14-methyl-hexa-decanoyl-ACP <-> fa12coa + ACP | cytoplasma | 2.3.1.0 | Propionibacterium_freudenreichii_subsp._shermanii_CIRM-BIA1.CDS.981 | -
rxn10215_c0: anteisoheptadecanoyl-1-acylglycerol-3-phosphate O-acyltransferase | fa12coa + 1-anteisoheptadecanoyl-sn-glycerol 3-phosphate -> CoA + 1,2-dianteisoheptadecanoyl-sn-glycerol 3-phosphate | cytoplasma | 2.3.1.51 | Propionibacterium_freudenreichii_subsp._shermanii_CIRM-BIA1.CDS.1578 or Propionibacterium_freudenreichii_subsp._shermanii_CIRM-BIA1.CDS.1351 or Propionibacterium_freudenreichii_subsp._shermanii_CIRM-BIA1.CDS.74 or Propionibacterium_freudenreichii_subsp._shermanii_CIRM-BIA1.CDS.1577 | -
rxn10221_c0: anteisoheptadecanoyl-phosphatidate cytidylyltransferase | CTP + 1,2-dianteisoheptadecanoyl-sn-glycerol 3-phosphate -> PPi + CDP-1,2-dianteisoheptadecanoylglycerol | cytoplasma | 2.7.7.41 | Propionibacterium_freudenreichii_subsp._shermanii_CIRM-BIA1.CDS.1476 | -
rxn10260_c0: anteisoheptadecanoyl-CDPdiacylglycerol:sn-glycerol-3-phosphate 3-phosphatidyltransferase | Glycerol-3-phosphate + CDP-1,2-dianteisoheptadecanoylglycerol <-> CMP + Dianteisoheptadecanoylphosphatidylglycerophosphate | cytoplasma | 2.7.8.5 | Propionibacterium_freudenreichii_subsp._shermanii_CIRM-BIA1.CDS.1344 or Propionibacterium_freudenreichii_subsp._shermanii_CIRM-BIA1.CDS.1266 or Propionibacterium_freudenreichii_subsp._shermanii_CIRM-BIA1.CDS.1269 | -
rxn05459_c0: stearyl-ACP:[acyl-carrier-protein] transferase | CoA + Octodecanoyl-ACP <-> strcoa + ACP | cytoplasma | 2.3.1.3 | Propionibacterium_freudenreichii_subsp._shermanii_CIRM-BIA1.CDS.981 | -
rxn10213_c0: stearoyl-1-acylglycerol-3-phosphate O-acyltransferase | strcoa + 1-octadecanoyl-sn-glycerol 3-phosphate -> CoA + 1,2-dioctadecanoyl-sn-glycerol 3-phosphate | cytoplasma | 2.3.1.51 | Propionibacterium_freudenreichii_subsp._shermanii_CIRM-BIA1.CDS.1578 or Propionibacterium_freudenreichii_subsp._shermanii_CIRM-BIA1.CDS.1351 or Propionibacterium_freudenreichii_subsp._shermanii_CIRM-BIA1.CDS.74 or Propionibacterium_freudenreichii_subsp._shermanii_CIRM-BIA1.CDS.1577 | -
rxn08311_c0: CDP-diacylglycerol synthetase (n-C18:0) | CTP + 1,2-dioctadecanoyl-sn-glycerol 3-phosphate -> PPi + CDP-1,2-dioctadecanoylglycerol | cytoplasma | 2.7.7.41 | Propionibacterium_freudenreichii_subsp._shermanii_CIRM-BIA1.CDS.1476 | -
rxn05383_c0: 3-methylbutanoyl-CoA:[acyl-carrier-protein] transferase | Isovaleryl-CoA + ACP <-> CoA + isovaleryl-ACP | cytoplasma | 2.3.1.0 | Propionibacterium_freudenreichii_subsp._shermanii_CIRM-BIA1.CDS.981 | -
rxn05384_c0: 3-methylbutanoyl-ACP:malonyl-[acyl-carrier-protein] C-acyltransferase (decarboxylating) | H+ + Malonyl-acyl-carrierprotein + isovaleryl-ACP -> CO2 + ACP + 5-methyl-3-oxo-hexanoyl-ACP | cytoplasma | 2.3.1.0 | Propionibacterium_freudenreichii_subsp._shermanii_CIRM-BIA1.CDS.980 and Propionibacterium_freudenreichii_subsp._shermanii_CIRM-BIA1.CDS.978 | -
rxn05456_c0: 14-methyl-pentadecanoyl-ACP:[acyl-carrier-protein] transferase | CoA + 14-methyl-pentadecanoyl-ACP <-> fa6coa + ACP | cytoplasma | 2.3.1.0 | Propionibacterium_freudenreichii_subsp._shermanii_CIRM-BIA1.CDS.981 | -
rxn10219_c0: isohexadecanoyl-1-acylglycerol-3-phosphate O-acyltransferase | fa6coa + 1-isohexadecanoyl-sn-glycerol 3-phosphate -> CoA + 1,2-diisohexadecanoyl-sn-glycerol 3-phosphate | cytoplasma | 2.3.1.51 | Propionibacterium_freudenreichii_subsp._shermanii_CIRM-BIA1.CDS.1578 or Propionibacterium_freudenreichii_subsp._shermanii_CIRM-BIA1.CDS.1351 or Propionibacterium_freudenreichii_subsp._shermanii_CIRM-BIA1.CDS.74 or Propionibacterium_freudenreichii_subsp._shermanii_CIRM-BIA1.CDS.1577 | -
rxn10225_c0: isohexadecanoyl-phosphatidate cytidylyltransferase | CTP + 1,2-diisohexadecanoyl-sn-glycerol 3-phosphate -> PPi + CDP-1,2-diisohexadecanoylglycerol | cytoplasma | 2.7.7.41 | Propionibacterium_freudenreichii_subsp._shermanii_CIRM-BIA1.CDS.1476 | -
rxn05455_c0: 12-methyl-tridecanoyl-ACP:[acyl-carrier-protein] transferase | CoA + 12-methyl-tridecanoyl-ACP <-> fa1coa + ACP | cytoplasma | 2.3.1.0 | Propionibacterium_freudenreichii_subsp._shermanii_CIRM-BIA1.CDS.981 | -
rxn10216_c0: isotetradecanoyl-1-acylglycerol-3-phosphate O-acyltransferase | fa1coa + 1-isotetradecanoyl-sn-glycerol 3-phosphate -> CoA + 1,2-diisotetradecanoyl-sn-glycerol 3-phosphate | cytoplasma | 2.3.1.51 | Propionibacterium_freudenreichii_subsp._shermanii_CIRM-BIA1.CDS.1578 or Propionibacterium_freudenreichii_subsp._shermanii_CIRM-BIA1.CDS.1351 or Propionibacterium_freudenreichii_subsp._shermanii_CIRM-BIA1.CDS.74 or Propionibacterium_freudenreichii_subsp._shermanii_CIRM-BIA1.CDS.1577 | -
rxn10222_c0: isotetradecanoyl-phosphatidate cytidylyltransferase | CTP + 1,2-diisotetradecanoyl-sn-glycerol 3-phosphate -> PPi + CDP-1,2-diisotetradecanoylglycerol | cytoplasma | 2.7.7.41 | Propionibacterium_freudenreichii_subsp._shermanii_CIRM-BIA1.CDS.1476 | -
rxn10261_c0: isotetradecanoyl-CDPdiacylglycerol:sn-glycerol-3-phosphate 3-phosphatidyltransferase | Glycerol-3-phosphate + CDP-1,2-diisotetradecanoylglycerol <-> CMP + Diisotetradecanoylphosphatidylglycerophosphate | cytoplasma | 2.7.8.5 | Propionibacterium_freudenreichii_subsp._shermanii_CIRM-BIA1.CDS.1344 or Propionibacterium_freudenreichii_subsp._shermanii_CIRM-BIA1.CDS.1266 or Propionibacterium_freudenreichii_subsp._shermanii_CIRM-BIA1.CDS.1269 | -
rxn05349_c0: acetyl-CoA:[acyl-carrier-protein] S-acetyltransferase | Acetyl-CoA + ACP <-> CoA + Acetyl-ACP | cytoplasma | 2.3.1.179, 2.3.1.180, 2.3.1.38 | Propionibacterium_freudenreichii_subsp._shermanii_CIRM-BIA1.CDS.980 and Propionibacterium_freudenreichii_subsp._shermanii_CIRM-BIA1.CDS.978 | -
rxn05347_c0: Acyl-[acyl-carrier-protein]:malonyl-[acyl-carrier-protein] | H+ + Malonyl-acyl-carrierprotein + Acetyl-ACP -> CO2 + Acetoacetyl-ACP + ACP | cytoplasma | 2.3.1.179, 2.3.1.180, 2.3.1.41 | Propionibacterium_freudenreichii_subsp._shermanii_CIRM-BIA1.CDS.980 and Propionibacterium_freudenreichii_subsp._shermanii_CIRM-BIA1.CDS.978 | -
rxn05339_c0: (3R)-3-Hydroxybutanoyl-[acyl-carrier protein]:NADP+ oxidoreductase | NADP + (R)-3-Hydroxybutanoyl-[acyl-carrier protein] <-> NADPH + H+ + Acetoacetyl-ACP | cytoplasma | 1.1.1.100, 2.3.1.85, 2.3.1.86 | Propionibacterium_freudenreichii_subsp._shermanii_CIRM-BIA1.CDS.1491 or Propionibacterium_freudenreichii_subsp._shermanii_CIRM-BIA1.CDS.1492 | -
rxn05451_c0: 12-methyl-tetra-decanoyl-ACP:[acyl-carrier-protein] transferase | CoA + 12-methyl-tetra-decanoyl-ACP <-> fa4coa + ACP | cytoplasma | 2.3.1.0 | Propionibacterium_freudenreichii_subsp._shermanii_CIRM-BIA1.CDS.981 | -
rxn10218_c0: anteisopentadecanoyl-1-acylglycerol-3-phosphate O-acyltransferase | fa4coa + 1-anteisopentadecanoyl-sn-glycerol 3-phosphate -> CoA + 1,2-dianteisopentadecanoyl-sn-glycerol 3-phosphate | cytoplasma | 2.3.1.51 | Propionibacterium_freudenreichii_subsp._shermanii_CIRM-BIA1.CDS.1578 or Propionibacterium_freudenreichii_subsp._shermanii_CIRM-BIA1.CDS.1351 or Propionibacterium_freudenreichii_subsp._shermanii_CIRM-BIA1.CDS.74 or Propionibacterium_freudenreichii_subsp._shermanii_CIRM-BIA1.CDS.1577 | -
rxn10224_c0: anteisopentadecanoyl-phosphatidate cytidylyltransferase | CTP + 1,2-dianteisopentadecanoyl-sn-glycerol 3-phosphate -> PPi + CDP-1,2-dianteisopentadecanoylglycerol | cytoplasma | 2.7.7.41 | Propionibacterium_freudenreichii_subsp._shermanii_CIRM-BIA1.CDS.1476 | -
rxn05358_c0: 2-methylbutanoyl-CoA:[acyl-carrier-protein] transferase | 2-Methylbutyryl-CoA + ACP <-> CoA + 2-methylbutyryl-ACP | cytoplasma | 2.3.1.0 | Propionibacterium_freudenreichii_subsp._shermanii_CIRM-BIA1.CDS.981 | -
rxn05359_c0: 4-methyl-3-oxo-hexanoyl-ACP:malonyl-[acyl-carrier-protein] C-acyltransferase (decarboxylating) | H+ + Malonyl-acyl-carrierprotein + 2-methylbutyryl-ACP -> CO2 + ACP + 4-methyl-3-oxo-hexanoyl-ACP | cytoplasma | 2.3.1.0 | Propionibacterium_freudenreichii_subsp._shermanii_CIRM-BIA1.CDS.980 and Propionibacterium_freudenreichii_subsp._shermanii_CIRM-BIA1.CDS.978 | -
rxn05457_c0: tetradecanoyl-ACP:[acyl-carrier-protein] transferase | CoA + Myristoyl-ACP <-> Myristoyl-CoA + ACP | cytoplasma | - | Propionibacterium_freudenreichii_subsp._shermanii_CIRM-BIA1.CDS.981 | -
rxn10212_c0: myristoyl-1-acylglycerol-3-phosphate O-acyltransferase | Myristoyl-CoA + 1-tetradecanoyl-sn-glycerol 3-phosphate -> CoA + 1,2-ditetradecanoyl-sn-glycerol 3-phosphate | cytoplasma | 2.3.1.51 | Propionibacterium_freudenreichii_subsp._shermanii_CIRM-BIA1.CDS.1578 or Propionibacterium_freudenreichii_subsp._shermanii_CIRM-BIA1.CDS.1351 or Propionibacterium_freudenreichii_subsp._shermanii_CIRM-BIA1.CDS.74 or Propionibacterium_freudenreichii_subsp._shermanii_CIRM-BIA1.CDS.1577 | -
rxn08307_c0: CDP-diacylglycerol synthetase (n-C14:0) | CTP + 1,2-ditetradecanoyl-sn-glycerol 3-phosphate -> PPi + CDP-1,2-ditetradecanoylglycerol | cytoplasma | 2.7.7.41 | Propionibacterium_freudenreichii_subsp._shermanii_CIRM-BIA1.CDS.1476 | -
rxn09109_c0: Phosphatidylglycerol synthase (n-C14:0) | Glycerol-3-phosphate + CDP-1,2-ditetradecanoylglycerol <-> CMP + Phosphatidylglycerophosphate ditetradecanoyl | cytoplasma | 2.7.8.5 | Propionibacterium_freudenreichii_subsp._shermanii_CIRM-BIA1.CDS.1344 or Propionibacterium_freudenreichii_subsp._shermanii_CIRM-BIA1.CDS.1266 or Propionibacterium_freudenreichii_subsp._shermanii_CIRM-BIA1.CDS.1269 | -
rxn02804_c0: myristoyl-CoA:acetylCoA C-myristoyltransferase | Acetyl-CoA + Myristoyl-CoA <-> CoA + 3-Oxopalmitoyl-CoA | cytoplasma | 2.3.1.155, 2.3.1.16 | Propionibacterium_freudenreichii_subsp._shermanii_CIRM-BIA1.CDS.308 | -
rxn05454_c0: 15-methyl-hexa-decanoyl-ACP:[acyl-carrier-protein] transferase | CoA + 15-methyl-hexa-decanoyl-ACP <-> fa11coa + ACP | cytoplasma | 2.3.1.0 | Propionibacterium_freudenreichii_subsp._shermanii_CIRM-BIA1.CDS.981 | -
rxn10214_c0: isoheptadecanoyl-1-acylglycerol-3-phosphate O-acyltransferase | fa11coa + 1-isoheptadecanoyl-sn-glycerol 3-phosphate -> CoA + 1,2-diisoheptadecanoyl-sn-glycerol 3-phosphate | cytoplasma | 2.3.1.51 | Propionibacterium_freudenreichii_subsp._shermanii_CIRM-BIA1.CDS.1578 or Propionibacterium_freudenreichii_subsp._shermanii_CIRM-BIA1.CDS.1351 or Propionibacterium_freudenreichii_subsp._shermanii_CIRM-BIA1.CDS.74 or Propionibacterium_freudenreichii_subsp._shermanii_CIRM-BIA1.CDS.1577 | -
rxn10220_c0: isoheptadecanoyl-phosphatidate cytidylyltransferase | CTP + 1,2-diisoheptadecanoyl-sn-glycerol 3-phosphate -> PPi + CDP-1,2-diisoheptadecanoylglycerol | cytoplasma | 2.7.7.41 | Propionibacterium_freudenreichii_subsp._shermanii_CIRM-BIA1.CDS.1476 | -
rxnnew51_c0: propionyl-CoA:[acyl-carrier-protein] S-acetyltransferase | Propionyl-CoA + ACP <-> CoA + Propionyl-ACP | cytoplasma | - | Propionibacterium_freudenreichii_subsp._shermanii_CIRM-BIA1.CDS.980 and Propionibacterium_freudenreichii_subsp._shermanii_CIRM-BIA1.CDS.978 | -
rxnnew52_c0: Propionyl-[acyl-carrier-protein]:malonyl-[acyl-carrier-protein] | H+ + Malonyl-acyl-carrierprotein + Propionyl-ACP -> CO2 + ACP + Fatty Acid (n-C5:0 ACP) | cytoplasma | - | Propionibacterium_freudenreichii_subsp._shermanii_CIRM-BIA1.CDS.980 and Propionibacterium_freudenreichii_subsp._shermanii_CIRM-BIA1.CDS.978 | -
rxnnew53_c0: Elongation-1-for-alpha-meroacid | 3 NADH + 3 NADPH + 9 H+ + 3 Malonyl-acyl-carrierprotein + pentadecanoyl-ACP (n-C15:0ACP) <-> 3 H2O + 3 NAD + 3 NADP + 3 CO2 + 3 ACP + henicosanoyl-ACP | cytoplasma | - | Propionibacterium_freudenreichii_subsp._shermanii_CIRM-BIA1.CDS.980 and Propionibacterium_freudenreichii_subsp._shermanii_CIRM-BIA1.CDS.978 and (Propionibacterium_freudenreichii_subsp._shermanii_CIRM-BIA1.CDS.1491 or Propionibacterium_freudenreichii_subsp._shermanii_CIRM-BIA1.CDS.1492) and Open_problem | -
rxnnew60_c0: Acylphosphatidylglycerol synthesis | H2O + ATP + ACP + 2 Avg. Phosphatidylglycerol -> PPi + AMP + Glycerophosphoglycerol + average fatty acyl-ACP + Avg. Acylphosphatidylglycerol | cytoplasma | - | Open_problem | -
rxn08815_c0: Lysophospholipase L1 (2-acylglycerophosphoglycerol, n-C18:0) (periplasm) | H2O + 1-Acyl-sn-glycero-3-phosphoglycerol octadecanoyl <-> H+ + ocdca + Glycerophosphoglycerol | cytoplasma | 3.1.1.5 | Propionibacterium_freudenreichii_subsp._shermanii_CIRM-BIA1.CDS.520 or Propionibacterium_freudenreichii_subsp._shermanii_CIRM-BIA1.CDS.2299 | -
rxn08850_c0: Lysophospholipase L2 (2-acylglycerophosphoglycerol, n-C18:0) | H2O + 2-Acyl-sn-glycero-3-phosphoglycerol octadecanoyl <-> H+ + ocdca + Glycerophosphoglycerol | cytoplasma | 3.1.1.5 | Propionibacterium_freudenreichii_subsp._shermanii_CIRM-BIA1.CDS.520 or Propionibacterium_freudenreichii_subsp._shermanii_CIRM-BIA1.CDS.2299 | -
rxn09449_c0: fatty-acid--CoA ligase (octadecanoate) | ATP + CoA + H+ + ocdca -> PPi + AMP + strcoa | cytoplasma | 6.2.1.3 | Propionibacterium_freudenreichii_subsp._shermanii_CIRM-BIA1.CDS.2361 or Propionibacterium_freudenreichii_subsp._shermanii_CIRM-BIA1.CDS.2281 or Propionibacterium_freudenreichii_subsp._shermanii_CIRM-BIA1.CDS.193 or Propionibacterium_freudenreichii_subsp._shermanii_CIRM-BIA1.CDS.843 or Propionibacterium_freudenreichii_subsp._shermanii_CIRM-BIA1.CDS.267 | -
rxn08801_c0: Lysophospholipase L1 (2-acylglycerophosphotidate, n-C18:0) (periplasm) | H2O + 1-octadecanoyl-sn-glycerol 3-phosphate <-> H+ + Glycerol-3-phosphate + ocdca | cytoplasma | 3.1.1.5 | Propionibacterium_freudenreichii_subsp._shermanii_CIRM-BIA1.CDS.520 or Propionibacterium_freudenreichii_subsp._shermanii_CIRM-BIA1.CDS.2299 | -
rxn09108_c0: Phosphatidylglycerol synthase (n-C12:0) | Glycerol-3-phosphate + CDP-1,2-didodecanoylglycerol <-> CMP + Phosphatidylglycerophosphate didodecanoyl | cytoplasma | 2.7.8.5 | Propionibacterium_freudenreichii_subsp._shermanii_CIRM-BIA1.CDS.1344 or Propionibacterium_freudenreichii_subsp._shermanii_CIRM-BIA1.CDS.1266 or Propionibacterium_freudenreichii_subsp._shermanii_CIRM-BIA1.CDS.1269 | -
rxn08796_c0: Lysophospholipase L1 (2-acylglycerophosphotidate, n-C12:0) (periplasm) | H2O + 1-dodecanoyl-sn-glycerol 3-phosphate <-> H+ + Glycerol-3-phosphate + ddca | cytoplasma | 3.1.1.5 | Propionibacterium_freudenreichii_subsp._shermanii_CIRM-BIA1.CDS.520 or Propionibacterium_freudenreichii_subsp._shermanii_CIRM-BIA1.CDS.2299 | -
rxn08820_c0: Lysophospholipase L2 (2-acylglycerophosphotidate, n-C16:0) | H2O + 2-hexadecanoyl-sn-glycerol 3-phosphate <-> H+ + Glycerol-3-phosphate + Palmitate | cytoplasma | 3.1.1.5 | Propionibacterium_freudenreichii_subsp._shermanii_CIRM-BIA1.CDS.520 or Propionibacterium_freudenreichii_subsp._shermanii_CIRM-BIA1.CDS.2299 | -
rxn09112_c0: Phosphatidylglycerol synthase (n-C16:1) | Glycerol-3-phosphate + CDP-1,2-dihexadec-9-enoylglycerol <-> CMP + Phosphatidylglycerophosphate dihexadec-9-enoyl | cytoplasma | 2.7.8.5 | Propionibacterium_freudenreichii_subsp._shermanii_CIRM-BIA1.CDS.1344 or Propionibacterium_freudenreichii_subsp._shermanii_CIRM-BIA1.CDS.1266 or Propionibacterium_freudenreichii_subsp._shermanii_CIRM-BIA1.CDS.1269 | -
rxn08797_c0: Lysophospholipase L1 (2-acylglycerophosphotidate, n-C14:0) (periplasm) | H2O + 1-tetradecanoyl-sn-glycerol 3-phosphate <-> H+ + Glycerol-3-phosphate + Myristic acid | cytoplasma | 3.1.1.5 | Propionibacterium_freudenreichii_subsp._shermanii_CIRM-BIA1.CDS.520 or Propionibacterium_freudenreichii_subsp._shermanii_CIRM-BIA1.CDS.2299 | -
rxn05578_c0: glycerol-3-phosphate transport in via proton symport | H+ [extracellular] + Glycerol-3-phosphate [extracellular] <-> H+ [cytoplasma] + Glycerol-3-phosphate [cytoplasma] | several | - | Propionibacterium_freudenreichii_subsp._shermanii_CIRM-BIA1.CDS.297 | -
rxnnew55_c0: Phosphatidylglycerol synthesis equation | H2O + 2 ATP + CTP + 2 Glycerol-3-phosphate + 2 average fatty acyl-ACP -> Phosphate + 3 PPi + 2 AMP + CMP + 2 ACP + Avg. Phosphatidylglycerol | cytoplasma | - | Propionibacterium_freudenreichii_subsp._shermanii_CIRM-BIA1.CDS.1266 and Propionibacterium_freudenreichii_subsp._shermanii_CIRM-BIA1.CDS.1344 | -
rxnnew56_c0: Cardiolipin synthesis equation | 2 Avg. Phosphatidylglycerol -> Glycerol + Avg, Cardiolipin | cytoplasma | - | Propionibacterium_freudenreichii_subsp._shermanii_CIRM-BIA1.CDS.717 | -
rxn10340_c0: isopentadecanoyl-cardiolipin synthase | 2 Diisopentadecanoylphosphatidylglycerol <-> Glycerol + Isopentadecanoylcardiolipin (B. subtilis) | cytoplasma | - | Propionibacterium_freudenreichii_subsp._shermanii_CIRM-BIA1.CDS.717 | -
rxn10334_c0: palmitoyl-cardiolipin synthase | 2 Phosphatidylglycerol dihexadecanoyl <-> Glycerol + Palmitoylcardiolipin (B. subtilis) | cytoplasma | - | Propionibacterium_freudenreichii_subsp._shermanii_CIRM-BIA1.CDS.717 | -
rxn10337_c0: isoheptadecanoyl-cardiolipin synthase | 2 Diisoheptadecanoylphosphatidylglycerol <-> Glycerol + Isoheptadecanoylcardiolipin (B. subtilis) | cytoplasma | - | Propionibacterium_freudenreichii_subsp._shermanii_CIRM-BIA1.CDS.717 | -
rxn10338_c0: anteisoheptadecanoyl-cardiolipin synthase | 2 Dianteisoheptadecanoylphosphatidylglycerol <-> Glycerol + Anteisoheptadecanoylcardiolipin (B. subtilis) | cytoplasma | - | Propionibacterium_freudenreichii_subsp._shermanii_CIRM-BIA1.CDS.717 | -
rxn10341_c0: anteisopentadecanoyl-cardiolipin synthase | 2 Dianteisopentadecanoylphosphatidylglycerol <-> Glycerol + Anteisopentadecanoylcardiolipin (B. subtilis) | cytoplasma | - | Propionibacterium_freudenreichii_subsp._shermanii_CIRM-BIA1.CDS.717 | -
rxn00763_c0: Glycerol:NAD+ oxidoreductase | NAD + Glycerol <-> NADH + H+ + D-Glyceraldehyde | cytoplasma | 1.1.1.-, 1.1.1.1, 1.1.1.21 | Propionibacterium_freudenreichii_subsp._shermanii_CIRM-BIA1.CDS.1890 or Propionibacterium_freudenreichii_subsp._shermanii_CIRM-BIA1.CDS.743 | -
rxn10335_c0: myristoyl-cardiolipin synthase | 2 Phosphatidylglycerol ditetradecanoyl <-> Glycerol + Myristoylcardiolipin (B. subtilis) | cytoplasma | - | Propionibacterium_freudenreichii_subsp._shermanii_CIRM-BIA1.CDS.717 | -
rxn10342_c0: isohexadecanoyl-cardiolipin synthase | 2 Diisohexadecanoylphosphatidylglycerol <-> Glycerol + Isohexadecanoylcardiolipin (B. subtilis) | cytoplasma | - | Propionibacterium_freudenreichii_subsp._shermanii_CIRM-BIA1.CDS.717 | -
rxn10339_c0: isotetradecanoyl-cardiolipin synthase | 2 Diisotetradecanoylphosphatidylglycerol <-> Glycerol + Isotetradecanoylcardiolipin (B. subtilis) | cytoplasma | - | Propionibacterium_freudenreichii_subsp._shermanii_CIRM-BIA1.CDS.717 | -
rxn10336_c0: stearoyl-cardiolipin synthase | 2 Phosphatidylglycerol dioctadecanoyl <-> Glycerol + Stearoylcardiolipin (B. subtilis) | cytoplasma | - | Propionibacterium_freudenreichii_subsp._shermanii_CIRM-BIA1.CDS.717 | -
rxn05581_c0: glycerol transport in/out via diffusion reversible | Glycerol [cytoplasma] <-> Glycerol [extracellular] | several | - | Propionibacterium_freudenreichii_subsp._shermanii_CIRM-BIA1.CDS.1464 | -
rxn00768_c0: Glycerol hydro-lyase | Glycerol -> H2O + |3-Hydroxypropanal| | cytoplasma | 4.2.1.30 | Propionibacterium_freudenreichii_subsp._shermanii_CIRM-BIA1.CDS.939 and Propionibacterium_freudenreichii_subsp._shermanii_CIRM-BIA1.CDS.937 and Propionibacterium_freudenreichii_subsp._shermanii_CIRM-BIA1.CDS.938 | -